Aminoacyl-tRNA biosynthesis in Saccharomyces cerevisiae
Subsystem of Saccharomyces_cerevisiae_(baker's_yeast)_SEED_model (yw595/SEED), a genome-scale metabolic model of Saccharomyces cerevisiae. It holds 30 reactions and 19 genes.
The model file names no subsystems; reactions are grouped by the subsystem or pathway that their identifiers have in BiGG, VMH, KEGG or MetaCyc, so a group may be only a fragment of its pathway.

reaction | equation | compartment | EC | gene rule | PMID
L-Alanine:tRNA(Ala) ligase (AMP-forming) | ATP + L-Alanine + H+ + tRNA(Ala) → PPi + AMP + L-Alanyl-tRNA | cytosol | 6.1.1.7 | ALA1 [YOR335C] | -
L-Arginine:tRNA(Arg) ligase (AMP-forming) | ATP + L-Arginine + H+ + tRNA(Arg) → PPi + AMP + L-Arginyl-tRNA | cytosol | 6.1.1.19 | YDR341C | -
L-Arginine:tRNA(Arg) ligase (AMP-forming) | ATP + L-Arginine + H+ + tRNA(Arg) → PPi + AMP + L-Arginyl-tRNA | cytosol | 6.1.1.19 | YDR341C | -
L-Asparagine:tRNA(Asn) ligase (AMP-forming) | ATP + H+ + L-Asparagine + tRNA(Asn) → PPi + AMP + Asn-tRNA(Asn) | cytosol | 6.1.1.22 | DED81 [YHR019C] | -
L-Asparagine:tRNA(Asn) ligase (AMP-forming) | ATP + H+ + L-Asparagine + tRNA(Asn) → PPi + AMP + Asn-tRNA(Asn) | cytosol | 6.1.1.22 | DED81 [YHR019C] | -
L-Aspartate:tRNA(Asp) ligase (AMP-forming) | ATP + L-Aspartate + H+ + tRNA(Asp) → PPi + AMP + L-Aspartyl-tRNA(Asp) | cytosol | 6.1.1.12 | DPS1 [YLL018C] | -
L-Aspartate:tRNA(Asp) ligase (AMP-forming) | ATP + L-Aspartate + H+ + tRNA(Asp) → PPi + AMP + L-Aspartyl-tRNA(Asp) | cytosol | 6.1.1.12 | DPS1 [YLL018C] | -
L-Cysteine:tRNA(Cys) ligase (AMP-forming) | ATP + H+ + L-Cysteine + tRNA(Cys) → PPi + AMP + L-Cysteinyl-tRNA(Cys) | cytosol | 6.1.1.16 | CRS1 [YNL247W] | -
L-Glutamine:tRNA(Gln) ligase (AMP-forming) | ATP + L-Glutamine + H+ + tRNA(Gln) → PPi + AMP + Gln-tRNA(Gln) | cytosol | 6.1.1.18 | GLN4 [YOR168W] | -
Glycine:tRNA(Gly) ligase (AMP-forming) | ATP + Glycine + H+ + tRNA(Gly) → PPi + AMP + Glycyl-tRNA(Gly) | cytosol | 6.1.1.14 | GRS1 [YBR121C] | -
L-Histidine:tRNA(His) ligase (AMP-forming) | ATP + H+ + L-Histidine + tRNA(His) → PPi + AMP + L-Histidyl-tRNA(His) | cytosol | 6.1.1.21 | HTS1 [YPR033C] | -
L-Histidine:tRNA(His) ligase (AMP-forming) | ATP + H+ + L-Histidine + tRNA(His) → PPi + AMP + L-Histidyl-tRNA(His) | cytosol | 6.1.1.21 | HTS1 [YPR033C] | -
L-Isoleucine:tRNA(Ile) ligase (AMP-forming) | ATP + H+ + L-Isoleucine + tRNA(Ile) → PPi + AMP + L-Isoleucyl-tRNA(Ile) | cytosol | 6.1.1.5 | ILS1 [YBL076C] | -
L-Isoleucine:tRNA(Ile) ligase (AMP-forming) | ATP + H+ + L-Isoleucine + tRNA(Ile) → PPi + AMP + L-Isoleucyl-tRNA(Ile) | cytosol | 6.1.1.5 | ILS1 [YBL076C] | -
L-Leucine:tRNA(Leu) ligase (AMP-forming) | ATP + H+ + L-Leucine + tRNA(Leu) → PPi + AMP + L-Leucyl-tRNA | cytosol | 6.1.1.4 | CDC60 [YPL160W] | -
L-Leucine:tRNA(Leu) ligase (AMP-forming) | ATP + H+ + L-Leucine + tRNA(Leu) → PPi + AMP + L-Leucyl-tRNA | cytosol | 6.1.1.4 | CDC60 [YPL160W] | -
L-Methionine:tRNAMet ligase (AMP-forming) | ATP + L-Methionine + H+ + tRNA(Met) → PPi + AMP + L-Methionyl-tRNA | cytosol | 6.1.1.10 | MES1 [YGR264C] | -
L-Methionine:tRNAMet ligase (AMP-forming) | ATP + L-Methionine + H+ + tRNA(Met) → PPi + AMP + L-Methionyl-tRNA | cytosol | 6.1.1.10 | MES1 [YGR264C] | -
L-Phenylalanine:tRNA(Ala) ligase (AMP-forming) | ATP + L-Phenylalanine + H+ + tRNA(Phe) → PPi + AMP + L-Phenylalanyl-tRNA(Phe) | cytosol | 6.1.1.20 | FRS1 [YLR060W] and FRS2 [YFL022C] | -
L-Phenylalanine:tRNA(Ala) ligase (AMP-forming) | ATP + L-Phenylalanine + H+ + tRNA(Phe) → PPi + AMP + L-Phenylalanyl-tRNA(Phe) | cytosol | 6.1.1.20 | FRS1 [YLR060W] and FRS2 [YFL022C] | -
L-Proline:tRNA(Pro) ligase (AMP-forming) | ATP + H+ + L-Proline + tRNA(Pro) → PPi + AMP + L-Prolyl-tRNA(Pro) | cytosol | 6.1.1.15 | AIM10 [YER087W] | -
L-Serine:tRNA(Ser) ligase (AMP-forming) | ATP + L-Serine + tRNA(Ser) → PPi + AMP + L-Seryl-tRNA(Ser) | cytosol | 6.1.1.11 | DIA4 [YHR011W] | -
L-Threonine:tRNA(Thr) ligase (AMP-forming) | ATP + L-Threonine + tRNA(Thr) → PPi + AMP + L-Threonyl-tRNA(Thr) | cytosol | 6.1.1.3 | THS1 [YIL078W] | -
L-Threonine:tRNA(Thr) ligase (AMP-forming) | ATP + L-Threonine + tRNA(Thr) → PPi + AMP + L-Threonyl-tRNA(Thr) | cytosol | 6.1.1.3 | THS1 [YIL078W] | -
L-Tryptophan -tRNA(Trp) ligase (AMP-forming) | ATP + L-Tryptophan + H+ + tRNA(Trp) → PPi + AMP + L-Tryptophanyl-tRNA(Trp) | cytosol | 6.1.1.2 | WRS1 [YOL097C] | -
L-Tryptophan -tRNA(Trp) ligase (AMP-forming) | ATP + L-Tryptophan + H+ + tRNA(Trp) → PPi + AMP + L-Tryptophanyl-tRNA(Trp) | cytosol | 6.1.1.2 | WRS1 [YOL097C] | -
L-Tyrosine:tRNA(Tyr) ligase (AMP-forming) | ATP + H+ + L-Tyrosine + tRNA(Tyr) → PPi + AMP + L-Tyrosyl-tRNA(Tyr) | cytosol | 6.1.1.1 | TYS1 [YGR185C] | -
L-Tyrosine:tRNA(Tyr) ligase (AMP-forming) | ATP + H+ + L-Tyrosine + tRNA(Tyr) → PPi + AMP + L-Tyrosyl-tRNA(Tyr) | cytosol | 6.1.1.1 | TYS1 [YGR185C] | -
L-Valine:tRNAVal ligase (AMP-forming) | ATP + H+ + L-Valine + tRNA(Val) → PPi + AMP + L-Valyl-tRNA(Val) | cytosol | 6.1.1.9 | VAS1 [YGR094W] | -
L-Valine:tRNAVal ligase (AMP-forming) | ATP + H+ + L-Valine + tRNA(Val) → PPi + AMP + L-Valyl-tRNA(Val) | cytosol | 6.1.1.9 | VAS1 [YGR094W] | -